SRR9275562.asm1 (Gibbons-Lab/2021_microbiome_course_data): Vitamins and Cofactor Biosynthesis
Organism: an organism or community that the file does not name
5 reactions and 1 gene.
The model file names no subsystems; reactions are grouped by the subsystem or pathway that their identifiers have in BiGG, VMH, KEGG or MetaCyc, so a group may be only a fragment of its pathway.

reaction | equation | compartment | EC | gene rule | PMID
HMPK2: Hydroxymethylpyrimidine kinase (CTP) | 4-Amino-5-hydroxymethyl-2-methylpyrimidine + CTP => 4-Amino-2-methyl-5-phosphomethylpyrimidine + CDP + H+ | cytosol | - | k141_33_18 | -
HMPK3: Hydroxymethylpyrimidine kinase (UTP) | 4-Amino-5-hydroxymethyl-2-methylpyrimidine + UTP => 4-Amino-2-methyl-5-phosphomethylpyrimidine + H+ + UDP | cytosol | - | k141_33_18 | -
HMPK4: Hydroxymethylpyrimidine kinase (GTP) | 4-Amino-5-hydroxymethyl-2-methylpyrimidine + GTP => 4-Amino-2-methyl-5-phosphomethylpyrimidine + GDP + H+ | cytosol | - | k141_33_18 | -
PPNCL: Phosphopantothenate-cysteine ligase | D-4'-Phosphopantothenate + CTP + L-Cysteine => N-((R)-4-Phosphopantothenoyl)-L-cysteine + CDP + H+ + Phosphate | cytosol | 6.3.2.5 | - | -
PPPGO2: Protoporphyrinogen oxidase (anaerobic, menaquinone) | 3 Menaquinone 8 + Protoporphyrinogen IX => 3 Menaquinol 8 + Protoporphyrin | cytosol | - | - | -